Fatty acid activation (cytosolic) in Homo sapiens
Subsystem of blankName (saracardoso/Metabolic_Models), a genome-scale metabolic model of Homo sapiens. It holds 67 reactions and 17 genes.

- AMP + butyryl-CoA + PPi <-> ATP + butyrate + CoA in the cytosol. MAR00156 (EC 6.2.1.2), encoded by ACSM3 or ACSM2B or ACSM1 or ACSM5 or ACSM2A or ACSM4.
- AMP + pentanoyl-CoA + PPi <-> ATP + CoA + valeric acid in the cytosol. MAR00165 (EC 6.2.1.2), encoded by ACSM3 or ACSM2B or ACSM1 or ACSM5 or ACSM2A or ACSM4.
- AMP + hexanoyl-CoA + PPi <-> ATP + CoA + hexanoic acid in the cytosol. MAR00168 (EC 6.2.1.2), encoded by ACSM3 or ACSM2B or ACSM1 or ACSM5 or ACSM2A or ACSM4.
- AMP + heptanoyl-CoA + PPi -> ATP + CoA + heptylic acid in the cytosol. MAR00171 (EC 6.2.1.2), encoded by ACSM3 or ACSM2B or ACSM1 or ACSM5 or ACSM2A or ACSM4. Closed in the default model.
- AMP + octanoyl-CoA + PPi <-> ATP + CoA + octanoic acid in the cytosol. MAR00174 (EC 6.2.1.2), encoded by ACSM3 or ACSM2B or ACSM1 or ACSM5 or ACSM2A or ACSM4.
- AMP + nonanoyl-CoA + PPi -> ATP + CoA + nonanoic acid in the cytosol. MAR00177 (EC 6.2.1.2), encoded by ACSM3 or ACSM2B or ACSM1 or ACSM5 or ACSM2A or ACSM4. Closed in the default model.
- AMP + decanoyl-CoA + PPi <-> ATP + CoA + decanoic acid in the cytosol. MAR00180 (EC 6.2.1.2), encoded by ACSM3 or ACSM2B or ACSM1 or ACSM5 or ACSM2A or ACSM4.
- AMP + PPi + undecanoyl-CoA -> ATP + CoA + undecylic acid in the cytosol. MAR00184 (EC 6.2.1.2), encoded by ACSM3 or ACSM2B or ACSM1 or ACSM5 or ACSM2A or ACSM4. Closed in the default model.
- AMP + lauroyl-CoA + PPi <-> ATP + CoA + lauric acid in the cytosol. MAR00188 (EC 6.2.1.3), encoded by ACSL4 or ACSBG1 or ACSL3 or ACSBG2 or SLC27A2 or ACSL1 or ACSL6 or ACSL5 or MEIKIN.
- AMP + PPi + tridecanoyl-CoA -> ATP + CoA + tridecylic acid in the cytosol. MAR00192 (EC 6.2.1.3), encoded by ACSL4 or ACSBG1 or ACSL3 or ACSBG2 or SLC27A2 or ACSL1 or ACSL6 or ACSL5 or MEIKIN. Closed in the default model.
- AMP + myristoyl-CoA + PPi <-> ATP + CoA + myristic acid in the cytosol. MAR00196 (EC 6.2.1.3), encoded by ACSL4 or ACSBG1 or ACSL3 or ACSBG2 or SLC27A2 or ACSL1 or ACSL6 or ACSL5 or MEIKIN.
- (9E)-tetradecenoic acid + ATP + CoA -> (9E)-tetradecenoyl-CoA + AMP + PPi in the cytosol. MAR00200 (EC 6.2.1.3), encoded by ACSL4 or ACSBG1 or ACSL3 or ACSBG2 or SLC27A2 or ACSL1 or ACSL6 or ACSL5 or MEIKIN. Closed in the default model.
- (7Z)-tetradecenoic acid + ATP + CoA -> (7Z)-tetradecenoyl-CoA + AMP + PPi in the cytosol. MAR00204 (EC 6.2.1.3), encoded by ACSL4 or ACSBG1 or ACSL3 or ACSBG2 or SLC27A2 or ACSL1 or ACSL6 or ACSL5 or MEIKIN. Closed in the default model.
- 5-tetradecenoyl-CoA + AMP + PPi <-> ATP + CoA + physeteric acid in the cytosol. MAR00209 (EC 6.2.1.3), encoded by ACSL4 or ACSBG1 or ACSL3 or ACSBG2 or SLC27A2 or ACSL1 or ACSL6 or ACSL5 or MEIKIN.
- AMP + pentadecanoyl-CoA + PPi <-> ATP + CoA + pentadecylic acid in the cytosol. MAR00213 (EC 6.2.1.3), encoded by ACSL4 or ACSBG1 or ACSL3 or ACSBG2 or SLC27A2 or ACSL1 or ACSL6 or ACSL5 or MEIKIN.
- AMP + palmitoyl-CoA + PPi -> ATP + CoA + palmitate in the cytosol. MAR00217 (EC 6.2.1.3), encoded by ACSL4 or ACSBG1 or ACSL3 or ACSBG2 or SLC27A2 or ACSL1 or ACSL6 or ACSL5 or MEIKIN. PMID 8584017, 10548543, 17379924, 17681178, 10548543. Closed in the default model.
- AMP + palmitoleoyl-CoA + PPi <-> ATP + CoA + palmitolate in the cytosol. MAR00226 (EC 6.2.1.3), encoded by ACSL4 or ACSBG1 or ACSL3 or ACSBG2 or SLC27A2 or ACSL1 or ACSL6 or ACSL5 or MEIKIN. PMID 8584017, 9784915, 10479480.
- 7-hexadecenoyl-CoA + AMP + PPi -> 7-palmitoleic acid + ATP + CoA in the cytosol. MAR00233 (EC 6.2.1.3), encoded by ACSL4 or ACSBG1 or ACSL3 or ACSBG2 or SLC27A2 or ACSL1 or ACSL6 or ACSL5 or MEIKIN. Closed in the default model.
- AMP + heptadecanoyl-CoA + PPi <-> ATP + CoA + margaric acid in the cytosol. MAR00237 (EC 6.2.1.3), encoded by ACSL4 or ACSBG1 or ACSL3 or ACSBG2 or SLC27A2 or ACSL1 or ACSL6 or ACSL5 or MEIKIN.
- (10Z)-heptadecenoic acid + ATP + CoA <-> (10Z)-heptadecenoyl-CoA + AMP + PPi in the cytosol. MAR00241 (EC 6.2.1.3), encoded by ACSL4 or ACSBG1 or ACSL3 or ACSBG2 or SLC27A2 or ACSL1 or ACSL6 or ACSL5 or MEIKIN.
- 9-heptadecenoyl-CoA + AMP + PPi -> 9-heptadecylenic acid + ATP + CoA in the cytosol. MAR00245 (EC 6.2.1.3), encoded by ACSL4 or ACSBG1 or ACSL3 or ACSBG2 or SLC27A2 or ACSL1 or ACSL6 or ACSL5 or MEIKIN. Closed in the default model.
- AMP + PPi + stearoyl-CoA -> ATP + CoA + stearate in the cytosol. MAR00249 (EC 6.2.1.3), encoded by ACSL4 or ACSBG1 or ACOT2 or ACSL3 or ACSBG2 or SLC27A2 or ACSL1 or ACSL6 or ACOT4 or ACSL5 or MEIKIN. PMID 8584017. Closed in the default model.
- (13Z)-octadecenoic acid + ATP + CoA -> (13Z)-octadecenoyl-CoA + AMP + PPi in the cytosol. MAR00255 (EC 6.2.1.3), encoded by ACSL4 or ACSBG1 or ACSL3 or ACSBG2 or SLC27A2 or ACSL1 or ACSL6 or ACSL5 or MEIKIN. Closed in the default model.
- (13Z)-octadecenoyl-CoA + AMP + PPi -> (7Z)-octadecenoic acid + ATP + CoA in the cytosol. MAR00271 (EC 6.2.1.3), encoded by ACSL4 or ACSBG1 or ACSL3 or ACSBG2 or SLC27A2 or ACSL1 or ACSL6 or ACSL5 or MEIKIN. Closed in the default model.
- AMP + cis-vaccenoyl-CoA + PPi <-> ATP + cis-vaccenic acid + CoA in the cytosol. MAR00259 (EC 6.2.1.3), encoded by ACSL4 or ACSBG1 or ACSL3 or ACSBG2 or SLC27A2 or ACSL1 or ACSL6 or ACSL5 or MEIKIN.
- ATP + CoA + oleate -> AMP + oleoyl-CoA + PPi in the cytosol. MAR00263 (EC 6.2.1.3), encoded by ACSL4 or ACSBG1 or ACSL3 or ACSBG2 or SLC27A2 or ACSL1 or ACSL6 or ACSL5 or MEIKIN. PMID 8584017. Closed in the default model.
- (9E)-octadecenoyl-CoA + AMP + PPi <-> ATP + CoA + elaidate in the cytosol. MAR00267 (EC 6.2.1.3), encoded by ACSL4 or ACSBG1 or ACSL3 or ACSBG2 or SLC27A2 or ACSL1 or ACSL6 or ACSL5 or MEIKIN.
- (6Z,9Z)-octadecadienoic acid + ATP + CoA -> (6Z,9Z)-octadecadienoyl-CoA + AMP + PPi in the cytosol. MAR00275 (EC 6.2.1.3), encoded by ACSL4 or ACSBG1 or ACSL3 or ACSBG2 or SLC27A2 or ACSL1 or ACSL6 or ACSL5 or MEIKIN. Closed in the default model.
- AMP + nonadecanoyl-CoA + PPi -> ATP + CoA + nonadecylic acid in the cytosol. MAR00279 (EC 6.2.1.3), encoded by ACSL4 or ACSBG1 or ACSL3 or ACSBG2 or SLC27A2 or ACSL1 or ACSL6 or ACSL5 or MEIKIN. Closed in the default model.
- AMP + eicosanoyl-CoA + PPi -> ATP + CoA + eicosanoate in the cytosol. MAR00283 (EC 6.2.1.3), encoded by ACSL4 or ACSBG1 or ACSL3 or ACSBG2 or SLC27A2 or ACSL1 or ACSL6 or ACSL5 or MEIKIN. Closed in the default model.
- (13Z)-eicosenoic acid + ATP + CoA <-> (13Z)-eicosenoyl-CoA + AMP + PPi in the cytosol. MAR00289 (EC 6.2.1.3), encoded by ACSL4 or ACSBG1 or ACSL3 or ACSBG2 or SLC27A2 or ACSL1 or ACSL6 or ACSL5 or MEIKIN.
- (11Z)-eicosenoyl-CoA + AMP + PPi <-> ATP + cis-gondoic acid + CoA in the cytosol. MAR00293 (EC 6.2.1.3), encoded by ACSL4 or ACSBG1 or ACSL3 or ACSBG2 or SLC27A2 or ACSL1 or ACSL6 or ACSL5 or MEIKIN.
- 9-eicosenoic acid + ATP + CoA <-> 9-eicosenoyl-CoA + AMP + PPi in the cytosol. MAR00297 (EC 6.2.1.3), encoded by ACSL4 or ACSBG1 or ACSL3 or ACSBG2 or SLC27A2 or ACSL1 or ACSL6 or ACSL5 or MEIKIN.
- (8Z,11Z)-eicosadienoyl-CoA + AMP + PPi -> 8,11-eicosadienoic acid + ATP + CoA in the cytosol. MAR00301 (EC 6.2.1.3), encoded by ACSL4 or ACSBG1 or ACSL3 or ACSBG2 or SLC27A2 or ACSL1 or ACSL6 or ACSL5 or MEIKIN. Closed in the default model.
- (5Z,8Z,11Z)-eicosatrienoyl-CoA + AMP + PPi <-> ATP + CoA + mead acid in the cytosol. MAR00305 (EC 6.2.1.3), encoded by ACSL4 or ACSBG1 or ACSL3 or ACSBG2 or SLC27A2 or ACSL1 or ACSL6 or ACSL5 or MEIKIN.
- AMP + heneicosanoyl-CoA + PPi <-> ATP + CoA + henicosanoic acid in the cytosol. MAR00309 (EC 6.2.1.3), encoded by ACSL4 or ACSBG1 or ACSL3 or ACSBG2 or SLC27A2 or ACSL1 or ACSL6 or ACSL5 or MEIKIN.
- AMP + docosanoyl-CoA + PPi <-> ATP + behenic acid + CoA in the cytosol. MAR00313 (EC 6.2.1.3), encoded by ACSL4 or ACSBG1 or ACSL3 or ACSBG2 or SLC27A2 or ACSL1 or ACSL6 or ACSL5 or MEIKIN.
- (13Z)-docosenoyl-CoA + AMP + PPi <-> ATP + cis-erucic acid + CoA in the cytosol. MAR00319 (EC 6.2.1.3), encoded by ACSL4 or ACSBG1 or ACSL3 or ACSBG2 or SLC27A2 or ACSL1 or ACSL6 or ACSL5 or MEIKIN.
- (11Z)-docosenoyl-CoA + AMP + PPi <-> ATP + cis-cetoleic acid + CoA in the cytosol. MAR00323 (EC 6.2.1.3), encoded by ACSL4 or ACSBG1 or ACSL3 or ACSBG2 or SLC27A2 or ACSL1 or ACSL6 or ACSL5 or MEIKIN.
- AMP + PPi + tricosanoyl-CoA <-> ATP + CoA + tricosanoic acid in the cytosol. MAR00327 (EC 6.2.1.3), encoded by ACSL4 or ACSBG1 or ACSL3 or ACSBG2 or SLC27A2 or ACSL1 or ACSL6 or ACSL5 or MEIKIN.
- AMP + PPi + tetracosanoyl-CoA <-> ATP + CoA + lignocerate in the cytosol. MAR00331 (EC 6.2.1.3), encoded by ACSL4 or ACSBG1 or ACSL3 or ACSBG2 or SLC27A2 or ACSL1 or ACSL6 or ACSL5 or MEIKIN.
- (15Z)-tetracosenoyl-CoA + AMP + PPi <-> ATP + CoA + nervonic acid in the cytosol. MAR00337 (EC 6.2.1.3), encoded by ACSL4 or ACSBG1 or ACSL3 or ACSBG2 or SLC27A2 or ACSL1 or ACSL6 or ACSL5 or MEIKIN.
- AMP + hexacosanoyl-CoA + PPi <-> ATP + cerotic acid + CoA in the cytosol. MAR00341 (EC 6.2.1.3), encoded by ACSL4 or ACSBG1 or ACSL3 or ACSBG2 or SLC27A2 or ACSL1 or ACSL6 or ACSL5 or MEIKIN.
- AMP + hexacosenoyl-CoA + PPi -> ATP + CoA + ximenic acid in the cytosol. MAR00345 (EC 6.2.1.3), encoded by ACSL4 or ACSBG1 or ACSL3 or ACSBG2 or SLC27A2 or ACSL1 or ACSL6 or ACSL5 or MEIKIN. Closed in the default model.
- AMP + linolenoyl-CoA + PPi <-> ATP + CoA + linolenate in the cytosol. MAR00349 (EC 6.2.1.3), encoded by ACSL4 or ACSBG1 or ACSL3 or ACSBG2 or SLC27A2 or ACSL1 or ACSL6 or ACSL5 or MEIKIN.
- (6Z,9Z,12Z,15Z)-octadecatetraenoyl-CoA + AMP + PPi <-> ATP + CoA + stearidonic acid in the cytosol. MAR00353 (EC 6.2.1.3), encoded by ACSL4 or ACSBG1 or ACSL3 or ACSBG2 or SLC27A2 or ACSL1 or ACSL6 or ACSL5 or MEIKIN.
- (8Z,11Z,14Z,17Z)-eicosatetraenoyl-CoA + AMP + PPi <-> ATP + CoA + omega-3-arachidonic acid in the cytosol. MAR00357 (EC 6.2.1.3), encoded by ACSL4 or ACSBG1 or ACSL3 or ACSBG2 or SLC27A2 or ACSL1 or ACSL6 or ACSL5 or MEIKIN.
- (5Z,8Z,11Z,14Z,17Z)-eicosapentaenoyl-CoA + AMP + PPi -> ATP + CoA + EPA in the cytosol. MAR00361 (EC 6.2.1.3), encoded by ACSL4 or ACSBG1 or ACSL3 or ACSBG2 or SLC27A2 or ACSL1 or ACSL6 or ACSL5 or MEIKIN. PMID 10479480, 9784915, 10479480, 9784915. Closed in the default model.
- (7Z,10Z,13Z,16Z,19Z)-docosapentaenoyl-CoA + AMP + PPi <-> ATP + CoA + DPA in the cytosol. MAR00365 (EC 6.2.1.3), encoded by ACSL4 or ACSBG1 or ACSL3 or ACSBG2 or SLC27A2 or ACSL1 or ACSL6 or ACSL5 or MEIKIN.
- (9Z,12Z,15Z,18Z,21Z)-TPA + ATP + CoA <-> (9Z,12Z,15Z,18Z,21Z)-tetracosapentaenoyl-CoA + AMP + PPi in the cytosol. MAR00369 (EC 6.2.1.3), encoded by ACSL4 or ACSBG1 or ACSL3 or ACSBG2 or SLC27A2 or ACSL1 or ACSL6 or ACSL5 or MEIKIN.
- (6Z,9Z,12Z,15Z,18Z,21Z)-THA + ATP + CoA -> (6Z,9Z,12Z,15Z,18Z,21Z)-tetracosahexaenoyl-CoA + AMP + PPi in the cytosol. MAR00373 (EC 6.2.1.3), encoded by ACSL4 or ACSBG1 or ACSL3 or ACSBG2 or SLC27A2 or ACSL1 or ACSL6 or ACSL5 or MEIKIN. PMID 9784915, 9784915. Closed in the default model.
- (4Z,7Z,10Z,13Z,16Z,19Z)-docosahexaenoyl-CoA + AMP + PPi <-> ATP + CoA + DHA in the cytosol. MAR00377 (EC 6.2.1.3), encoded by ACSL4 or ACSBG1 or ACSL3 or ACSBG2 or SLC27A2 or ACSL1 or ACSL6 or ACSL5 or MEIKIN.
- (11Z,14Z,17Z)-eicosatrienoic acid + ATP + CoA <-> (11Z,14Z,17Z)-eicosatrienoyl-CoA + AMP + PPi in the cytosol. MAR00381 (EC 6.2.1.3), encoded by ACSL4 or ACSBG1 or ACSL3 or ACSBG2 or SLC27A2 or ACSL1 or ACSL6 or ACSL5 or MEIKIN.
- 13,16,19-docosatrienoic acid + ATP + CoA <-> 13,16,19-docosatrienoyl-CoA + AMP + PPi in the cytosol. MAR00385 (EC 6.2.1.3), encoded by ACSL4 or ACSBG1 or ACSL3 or ACSBG2 or SLC27A2 or ACSL1 or ACSL6 or ACSL5 or MEIKIN.
- 10,13,16,19-docosatetraenoic acid + ATP + CoA -> 10,13,16,19-docosatetraenoyl-CoA + AMP + PPi in the cytosol. MAR00389 (EC 6.2.1.3), encoded by ACSL4 or ACSBG1 or ACSL3 or ACSBG2 or SLC27A2 or ACSL1 or ACSL6 or ACSL5 or MEIKIN. Closed in the default model.
- 12,15,18,21-tetracosatetraenoic acid + ATP + CoA <-> 12,15,18,21-tetracosatetraenoyl-CoA + AMP + PPi in the cytosol. MAR00393 (EC 6.2.1.3), encoded by ACSL4 or ACSBG1 or ACSL3 or ACSBG2 or SLC27A2 or ACSL1 or ACSL6 or ACSL5 or MEIKIN.
- AMP + linoleoyl-CoA + PPi -> ATP + CoA + linoleate in the cytosol. MAR00397 (EC 6.2.1.3), encoded by ACSL4 or ACSBG1 or ACSL3 or ACSBG2 or SLC27A2 or ACSL1 or ACSL6 or ACSL5 or MEIKIN. PMID 8584017. Closed in the default model.
- AMP + gamma-linolenoyl-CoA + PPi <-> ATP + CoA + gamma-linolenate in the cytosol. MAR00401 (EC 6.2.1.3), encoded by ACSL4 or ACSBG1 or ACSL3 or ACSBG2 or SLC27A2 or ACSL1 or ACSL6 or ACSL5 or MEIKIN. PMID 8584017.
- AMP + dihomo-gamma-linolenoyl-CoA + PPi <-> ATP + CoA + dihomo-gamma-linolenate in the cytosol. MAR00405 (EC 6.2.1.3), encoded by ACSL4 or ACSBG1 or ACSL3 or ACSBG2 or SLC27A2 or ACSL1 or ACSL6 or ACSL5 or MEIKIN.
- AMP + arachidonyl-CoA + PPi -> arachidonate + ATP + CoA in the cytosol. MAR00409 (EC 6.2.1.3), encoded by ACSL4 or ACSBG1 or ACSL3 or ACSBG2 or SLC27A2 or ACSL1 or ACSL6 or ACSL5 or MEIKIN. PMID 8584017, 12525535, 11889465. Closed in the default model.
- (7Z,10Z,13Z,16Z)-docosatetraenoyl-CoA + AMP + PPi <-> adrenic acid + ATP + CoA in the cytosol. MAR00413 (EC 6.2.1.3), encoded by ACSL4 or ACSBG1 or ACSL3 or ACSBG2 or SLC27A2 or ACSL1 or ACSL6 or ACSL5 or MEIKIN.
- (9Z,12Z,15Z,18Z)-TTA + ATP + CoA <-> (9Z,12Z,15Z,18Z)-tetracosatetraenoyl-CoA + AMP + PPi in the cytosol. MAR00417 (EC 6.2.1.3), encoded by ACSL4 or ACSBG1 or ACSL3 or ACSBG2 or SLC27A2 or ACSL1 or ACSL6 or ACSL5 or MEIKIN.
- (6Z,9Z,12Z,15Z,18Z)-TPA + ATP + CoA -> (6Z,9Z,12Z,15Z,18Z)-tetracosapentaenoyl-CoA + AMP + PPi in the cytosol. MAR00421 (EC 6.2.1.3), encoded by ACSL4 or ACSBG1 or ACSL3 or ACSBG2 or SLC27A2 or ACSL1 or ACSL6 or ACSL5 or MEIKIN. PMID 10479480, 9784915, 10479480, 9784915. Closed in the default model.
- (4Z,7Z,10Z,13Z,16Z)-DPA + ATP + CoA -> (4Z,7Z,10Z,13Z,16Z)-docosapentaenoyl-CoA + AMP + PPi in the cytosol. MAR00425 (EC 6.2.1.3), encoded by ACSL4 or ACSBG1 or ACSL3 or ACSBG2 or SLC27A2 or ACSL1 or ACSL6 or ACSL5 or MEIKIN. Closed in the default model.
- (11Z,14Z)-eicosadienoic acid + ATP + CoA -> (11Z,14Z)-eicosadienoyl-CoA + AMP + PPi in the cytosol. MAR00429 (EC 6.2.1.3), encoded by ACSL4 or ACSBG1 or ACSL3 or ACSBG2 or SLC27A2 or ACSL1 or ACSL6 or ACSL5 or MEIKIN. Closed in the default model.
- (13Z,16Z)-docosadienoic acid + ATP + CoA <-> (13Z,16Z)-docosadienoyl-CoA + AMP + PPi in the cytosol. MAR00433 (EC 6.2.1.3), encoded by ACSL4 or ACSBG1 or ACSL3 or ACSBG2 or SLC27A2 or ACSL1 or ACSL6 or ACSL5 or MEIKIN.
- 10,13,16-docosatrienoyl-CoA + AMP + PPi <-> 10,13,16-docosatriynoic acid + ATP + CoA in the cytosol. MAR00437 (EC 6.2.1.3), encoded by ACSL4 or ACSBG1 or ACSL3 or ACSBG2 or SLC27A2 or ACSL1 or ACSL6 or ACSL5 or MEIKIN.